Cardiolipin Biosynthesis CL(18:1(9Z)/20:3(11Z,14Z,17Z)/18:4(6Z,9Z,12Z,15Z)/20:2(11Z,14Z)) (PW217123)

Organism: Homo sapiens
Category: Metabolic

Description
Cardiolipin (CL) is an important component of the inner mitochondrial membrane where it constitutes about 20% of the total lipid composition. It is essential for the optimal function of numerous enzymes that are involved in mitochondrial energy metabolism (Wikipedia). Cardiolipin biosynthesis occurs mainly in the mitochondria, but there also exists an alternative synthesis route for CDP-diacylglycerol that takes place in the endoplasmic reticulum. This second route may supplement this pathway. All membrane-localized enzymes are coloured dark green in the image. First, dihydroxyacetone phosphate (or glycerone phosphate) from glycolysis is used by the cytosolic enzyme glycerol-3-phosphate dehydrogenase [NAD(+)] to synthesize sn-glycerol 3-phosphate. Second, the mitochondrial outer membrane enzyme glycerol-3-phosphate acyltransferase esterifies an acyl-group to the sn-1 position of sn-glycerol 3-phosphate to form 1-acyl-sn-glycerol 3-phosphate (lysophosphatidic acid or LPA). Third, the enzyme 1-acyl-sn-glycerol-3-phosphate acyltransferase converts LPA into phosphatidic acid (PA or 1,2-diacyl-sn-glycerol 3-phosphate) by esterifying an acyl-group to the sn-2 position of the glycerol backbone. PA is then transferred to the inner mitochondrial membrane to continue cardiolipin synthesis. Fourth, magnesium-dependent phosphatidate cytidylyltransferase catalyzes the conversion of PA into CDP-diacylglycerol. Fifth, CDP-diacylglycerol--glycerol-3-phosphate 3-phosphatidyltransferase synthesizes phosphatidylglycerophosphate (PGP). Sixth, phosphatidylglycerophosphatase and protein-tyrosine phosphatase dephosphorylates PGP to form phosphatidylglycerol (PG). Last, cardiolipin synthase catalyzes the synthesis of cardiolipin by transferring a phosphatidyl group from a second CDP-diacylglycerol to PG. It requires a divalent metal cation cofactor.

Reactions among these elements
1. Dihydroxyacetone phosphate + NADH => Glycerol 3-phosphate + NAD; enzyme: Glycerol-3-phosphate dehydrogenase [NAD(+)], cytoplasmic (GPD1)
2. Oleoyl-CoA + Glycerol 3-phosphate => Coenzyme A + LysoPA(18:1(9Z)/0:0); enzyme: Glycerol-3-phosphate acyltransferase (GPAM), glycerol-3-phosphate acyltransferase

Proteins
Glycerol-3-phosphate dehydrogenase [NAD(+)], cytoplasmic (GPD1, P21695); 1-Acyl-sn-glycerol-3-phosphate acyltransferase epsilon (AGPAT5, Q9NUQ2); Phosphatidate cytidylyltransferase 2 (CDS2, O95674); CDP-diacylglycerol--glycerol-3-phosphate 3-phosphatidyltransferase, mitochondrial (PGS1, Q32NB8); Phosphatidylglycerophosphatase and protein-tyrosine phosphatase 1 (PTPMT1, Q8WUK0); Cardiolipin synthase (CRLS1, Q9UJA2); Glycerol-3-phosphate acyltransferase

Genes in the diagram
GPAM

Metabolites
Coenzyme A; Cytidine monophosphate; Cytidine triphosphate; Dihydroxyacetone phosphate; Eicosatrienoyl-CoA; Glycerol 3-phosphate; Hydrogen Ion; LysoPA(18:1(9Z)/0:0); NAD; NADH; Oleoyl-CoA; PG(16:0/16:0); Phosphate; Pyrophosphate; Water

References
PMID 16678169, PMID 21173190, PMID 22409430, PMID 18238778, PMID 16460752